A KEGG organism pathway
Organism: Tardiphaga alba (Prokaryotes > Bacteria > Alphaproteobacteria > Tardiphaga) (part 3 of 8)
Projected from a reference pathway through KEGG orthologs, so not all of it need apply to this organism.

[Reaction sequence 31]
2) Phosphatidyl-N-methylethanolamine <=> Phosphatidyl-N-dimethylethanolamine. S-Adenosyl-L-methionine + Phosphatidyl-N-methylethanolamine <=> S-Adenosyl-L-homocysteine + Phosphatidyl-N-dimethylethanolamine (R03424, EC 2.1.1.71). Catalysed by phosphatidylethanolamine/phosphatidyl-N-methylethanolamine N-methyltransferase: RPMA_01285, RPMA_06480, RPMA_15405.
3) Phosphatidyl-N-dimethylethanolamine <=> Phosphatidylcholine. S-Adenosyl-L-methionine + Phosphatidyl-N-dimethylethanolamine <=> S-Adenosyl-L-homocysteine + Phosphatidylcholine (R01320, EC 2.1.1.71). Catalysed by phosphatidylethanolamine/phosphatidyl-N-methylethanolamine N-methyltransferase: RPMA_01285, RPMA_06480, RPMA_15405.

[Reaction sequence 32]
1) Phosphatidate <=> CDP-diacylglycerol. CTP + Phosphatidate <=> Diphosphate + CDP-diacylglycerol (R01799, EC 2.7.7.41). Catalysed by phosphatidate cytidylyltransferase: RPMA_16180.
2) CDP-diacylglycerol <=> Phosphatidylserine. CDP-diacylglycerol + L-Serine <=> CMP + Phosphatidylserine (R01800, EC 2.7.8.8). Catalysed by CDP-diacylglycerol---serine O-phosphatidyltransferase: pssA (RPMA_11465).
3) Phosphatidylserine <=> Phosphatidylethanolamine. Phosphatidylserine <=> Phosphatidylethanolamine + CO2 (R02055, EC 4.1.1.65). Catalysed by phosphatidylserine decarboxylase: RPMA_11460.

[Reaction sequence 33]
1) Carbamoyl phosphate + L-Ornithine <=> L-Citrulline. Carbamoyl phosphate + L-Ornithine <=> Orthophosphate + L-Citrulline (R01398, EC 2.1.3.3). Catalysed by ornithine carbamoyltransferase: argF (RPMA_02870).
2) L-Citrulline + L-Aspartate <=> N-(L-Arginino)succinate. ATP + L-Citrulline + L-Aspartate <=> AMP + Diphosphate + N-(L-Arginino)succinate (R01954, EC 6.3.4.5). Catalysed by argininosuccinate synthase: argG (RPMA_01970).
3) N-(L-Arginino)succinate <=> L-Arginine + Fumarate. N-(L-Arginino)succinate <=> Fumarate + L-Arginine (R01086, EC 4.3.2.1). Catalysed by argininosuccinate lyase: argH (RPMA_04310).

[Reaction sequence 34]
1) D-Fructose 6-phosphate <=> D-Mannose 6-phosphate. D-Mannose 6-phosphate <=> D-Fructose 6-phosphate (R00772, EC 5.3.1.8). Catalysed by mannose-1-phosphate guanylyltransferase / mannose-6-phosphate isomerase: RPMA_10235.
2) D-Mannose 6-phosphate <=> D-Mannose 1-phosphate (R01818, EC 5.4.2.8). Catalysed by phosphomannomutase / phosphoglucomutase: RPMA_04630.
3) D-Mannose 1-phosphate <=> GDP-mannose. GTP + D-Mannose 1-phosphate <=> Diphosphate + GDP-mannose (R00885, EC 2.7.7.13). Catalysed by mannose-1-phosphate guanylyltransferase / mannose-6-phosphate isomerase: RPMA_10235.

[Reaction sequence 35]
1) L-Serine <=> O-Acetyl-L-serine. L-Serine + Acetyl-CoA <=> O-Acetyl-L-serine + CoA (R00586, EC 2.3.1.30). Catalysed by serine O-acetyltransferase: cysE (RPMA_18830).
2) O-Acetyl-L-serine + Hydrogen sulfide <=> L-Cysteine. O-Acetyl-L-serine + Hydrogen sulfide <=> L-Cysteine + Acetate (R00897, EC 2.5.1.47). Catalysed by cysteine synthase: RPMA_14710.

[Reaction sequence 36]
1) L-Arginine <=> L-Ornithine. L-Arginine + H2O <=> L-Ornithine + Urea (R00551, EC 3.5.3.1). Catalysed by arginase: rocF (RPMA_06940).
2) L-Ornithine <=> Putrescine. L-Ornithine <=> Putrescine + CO2 (R00670, EC 4.1.1.17). Catalysed by ornithine decarboxylase: RPMA_16080, RPMA_24915.

[Reaction sequence 37]
1) L-Glutamate <=> gamma-L-Glutamyl-L-cysteine. ATP + L-Glutamate + L-Cysteine <=> ADP + Orthophosphate + gamma-L-Glutamyl-L-cysteine (R00894, EC 6.3.2.2). Catalysed by glutamate---cysteine ligase: RPMA_03155.
2) gamma-L-Glutamyl-L-cysteine <=> Glutathione. ATP + gamma-L-Glutamyl-L-cysteine + Glycine <=> ADP + Orthophosphate + Glutathione (R00497, EC 6.3.2.3). Catalysed by glutathione synthase: RPMA_01095.

[Reaction sequence 38]
1) (S)-Malate <=> Pyruvate + CO2. (S)-Malate + NADP+ <=> Pyruvate + CO2 + NADPH + H+ (R00216, EC 1.1.1.40). Catalysed by malate dehydrogenase (oxaloacetate-decarboxylating)(NADP+): RPMA_13535.
2) Pyruvate <=> Phosphoenolpyruvate. ATP + Pyruvate + Orthophosphate <=> AMP + Phosphoenolpyruvate + Diphosphate (R00206, EC 2.7.9.1). Catalysed by pyruvate, orthophosphate dikinase: RPMA_24485.

[Reaction sequence 39]
1) UDP-glucose <=> UDP-glucuronate. UDP-glucose + H2O + 2 NAD+ <=> UDP-glucuronate + 2 NADH + 2 H+ (R00286, EC 1.1.1.22). Catalysed by UDPglucose 6-dehydrogenase: RPMA_10155, RPMA_21250.
2) UDP-glucuronate <=> UDP-D-galacturonate (R01385, EC 5.1.3.6). Catalysed by UDP-glucuronate 4-epimerase: RPMA_10010, RPMA_10230.

[Reaction sequence 40 (genes listed for only part of it)]
1) CO2 + D-Ribulose 1,5-bisphosphate <=> 3-Phospho-D-glycerate. Reaction R00024. No gene is listed for this step.
2) 3-Phospho-D-glycerate <=> 3-Phospho-D-glyceroyl phosphate. Reaction R01512 (RPMA_22960), as in step 3 of reaction sequence 15.
3) 3-Phospho-D-glyceroyl phosphate <=> D-Glyceraldehyde 3-phosphate. Reaction R01061 (gap), as in step 2 of reaction sequence 15.
4) D-Glyceraldehyde 3-phosphate <=> Glycerone phosphate. Reaction R01015 (RPMA_16010), as in step 1 of reaction sequence 15.
5) D-Glyceraldehyde 3-phosphate + Glycerone phosphate <=> D-Fructose 1,6-bisphosphate. D-Fructose 1,6-bisphosphate <=> Glycerone phosphate + D-Glyceraldehyde 3-phosphate (R01068, EC 4.1.2.13). Catalysed by fructose-bisphosphate aldolase, class I: RPMA_22985; fructose-bisphosphate aldolase, class II: RPMA_22970.
6) D-Fructose 1,6-bisphosphate <=> D-Fructose 6-phosphate. D-Fructose 1,6-bisphosphate + H2O <=> D-Fructose 6-phosphate + Orthophosphate (R00762, EC 3.1.3.11). Catalysed by fructose-1,6-bisphosphatase I: RPMA_06880; fructose-1,6-bisphosphatase II / sedoheptulose-1,7-bisphosphatase: glpX (RPMA_14320).
7) D-Fructose 6-phosphate + D-Glyceraldehyde 3-phosphate <=> D-Erythrose 4-phosphate + D-Xylulose 5-phosphate. Reaction R01067 (tkt), as in step 8 of reaction sequence 4.
8) D-Erythrose 4-phosphate + Glycerone phosphate <=> Sedoheptulose 1,7-bisphosphate. Sedoheptulose 1,7-bisphosphate <=> Glycerone phosphate + D-Erythrose 4-phosphate (R01829, EC 4.1.2.13). Catalysed by fructose-bisphosphate aldolase, class I: RPMA_22985; fructose-bisphosphate aldolase, class II: RPMA_22970.
9) From the product of step 7: D-Erythrose 4-phosphate + D-Fructose 6-phosphate <=> Sedoheptulose 7-phosphate + D-Glyceraldehyde 3-phosphate. Reaction R08575 (RPMA_08565), as in step 7 of reaction sequence 4.
10) From the product of step 8: Sedoheptulose 1,7-bisphosphate <=> Sedoheptulose 7-phosphate. Sedoheptulose 1,7-bisphosphate + H2O <=> Sedoheptulose 7-phosphate + Orthophosphate (R01845, EC 3.1.3.11, 3.1.3.37). Catalysed by fructose-1,6-bisphosphatase II / sedoheptulose-1,7-bisphosphatase: glpX.
11) Sedoheptulose 7-phosphate + D-Glyceraldehyde 3-phosphate <=> D-Ribose 5-phosphate + D-Xylulose 5-phosphate. Reaction R01641 (tkt), as in step 6 of reaction sequence 4.
12) D-Ribose 5-phosphate <=> D-Ribulose 5-phosphate. Reaction R01056 (rpiA), as in step 5 of reaction sequence 4.
13) From the product of step 11: D-Xylulose 5-phosphate <=> D-Ribulose 5-phosphate. Reaction R01529 (RPMA_19635), as in step 4 of reaction sequence 4.
14) D-Ribulose 5-phosphate <=> D-Ribulose 1,5-bisphosphate. Reaction R01523. No gene is listed for this step.

[Reaction sequence 41 (genes listed for only part of it)]
1) 5-Phospho-alpha-D-ribose 1-diphosphate + L-Glutamine <=> 5-Phosphoribosylamine. Reaction R01072. No gene is listed for this step.
2) 5-Phosphoribosylamine <=> 5'-Phosphoribosylglycinamide. ATP + 5-Phosphoribosylamine + Glycine <=> ADP + Orthophosphate + 5'-Phosphoribosylglycinamide (R04144, EC 6.3.4.13). Catalysed by phosphoribosylamine---glycine ligase: purD (RPMA_22335).
3) 5'-Phosphoribosylglycinamide <=> 5'-Phosphoribosyl-N-formylglycinamide. 10-Formyltetrahydrofolate + 5'-Phosphoribosylglycinamide <=> Tetrahydrofolate + 5'-Phosphoribosyl-N-formylglycinamide (R04325, EC 2.1.2.2). Catalysed by phosphoribosylglycinamide formyltransferase 1: RPMA_13460.
4) 5'-Phosphoribosyl-N-formylglycinamide <=> 2-(Formamido)-N1-(5'-phosphoribosyl)acetamidine. ATP + 5'-Phosphoribosyl-N-formylglycinamide + L-Glutamine + H2O <=> ADP + Orthophosphate + 2-(Formamido)-N1-(5'-phosphoribosyl)acetamidine + L-Glutamate (R04463, EC 6.3.5.3). Catalysed by phosphoribosylformylglycinamidine synthase subunit PurS: purS (RPMA_19835); phosphoribosylformylglycinamidine synthase subunit PurQ / glutaminase: purQ (RPMA_19820); phosphoribosylformylglycinamidine synthase subunit PurL: purL (RPMA_19745).
5) 2-(Formamido)-N1-(5'-phosphoribosyl)acetamidine <=> Aminoimidazole ribotide. ATP + 2-(Formamido)-N1-(5'-phosphoribosyl)acetamidine <=> ADP + Orthophosphate + Aminoimidazole ribotide (R04208, EC 6.3.3.1). Catalysed by phosphoribosylformylglycinamidine cyclo-ligase: RPMA_13465.
6) Aminoimidazole ribotide <=> 5-Carboxyamino-1-(5-phospho-D-ribosyl)imidazole. ATP + Aminoimidazole ribotide + HCO3- <=> ADP + Orthophosphate + 5-Carboxyamino-1-(5-phospho-D-ribosyl)imidazole (R07404, EC 6.3.4.18). Catalysed by 5-(carboxyamino)imidazole ribonucleotide synthase: RPMA_24120.
7) 5-Carboxyamino-1-(5-phospho-D-ribosyl)imidazole <=> 1-(5-Phospho-D-ribosyl)-5-amino-4-imidazolecarboxylate (R07405, EC 5.4.99.18). Catalysed by 5-(carboxyamino)imidazole ribonucleotide mutase: purE (RPMA_24115).
8) 1-(5-Phospho-D-ribosyl)-5-amino-4-imidazolecarboxylate <=> 1-(5'-Phosphoribosyl)-5-amino-4-(N-succinocarboxamide)-imidazole. ATP + 1-(5-Phospho-D-ribosyl)-5-amino-4-imidazolecarboxylate + L-Aspartate <=> ADP + Orthophosphate + 1-(5'-Phosphoribosyl)-5-amino-4-(N-succinocarboxamide)-imidazole (R04591, EC 6.3.2.6). Catalysed by phosphoribosylaminoimidazole-succinocarboxamide synthase: RPMA_00160, RPMA_19840.
9) 1-(5'-Phosphoribosyl)-5-amino-4-(N-succinocarboxamide)-imidazole <=> 1-(5'-Phosphoribosyl)-5-amino-4-imidazolecarboxamide. 1-(5'-Phosphoribosyl)-5-amino-4-(N-succinocarboxamide)-imidazole <=> Fumarate + 1-(5'-Phosphoribosyl)-5-amino-4-imidazolecarboxamide (R04559, EC 4.3.2.2). Catalysed by adenylosuccinate lyase: RPMA_19655.
10) 1-(5'-Phosphoribosyl)-5-amino-4-imidazolecarboxamide <=> 1-(5'-Phosphoribosyl)-5-formamido-4-imidazolecarboxamide. 10-Formyltetrahydrofolate + 1-(5'-Phosphoribosyl)-5-amino-4-imidazolecarboxamide <=> Tetrahydrofolate + 1-(5'-Phosphoribosyl)-5-formamido-4-imidazolecarboxamide (R04560, EC 2.1.2.3). Catalysed by phosphoribosylaminoimidazolecarboxamide formyltransferase / IMP cyclohydrolase: purH (RPMA_00710).
11) 1-(5'-Phosphoribosyl)-5-formamido-4-imidazolecarboxamide <=> IMP. IMP + H2O <=> 1-(5'-Phosphoribosyl)-5-formamido-4-imidazolecarboxamide (R01127, EC 3.5.4.10). Catalysed by phosphoribosylaminoimidazolecarboxamide formyltransferase / IMP cyclohydrolase: purH.

[Reaction sequence 42 (genes listed for only part of it)]
1) L-Glutamate <=> L-Glutamyl-tRNA(Glu). tRNA(Glu) + L-Glutamate + ATP <=> L-Glutamyl-tRNA(Glu) + Diphosphate + AMP (R05578, EC 6.1.1.17). Catalysed by glutamyl-tRNA synthetase: RPMA_16110.
2) L-Glutamyl-tRNA(Glu) <=> (S)-4-Amino-5-oxopentanoate. Reaction R04109. No gene is listed for this step.
3) (S)-4-Amino-5-oxopentanoate <=> 5-Aminolevulinate. Reaction R02272. No gene is listed for this step.
4) 5-Aminolevulinate <=> Porphobilinogen. 2 5-Aminolevulinate <=> Porphobilinogen + 2 H2O (R00036, EC 4.2.1.24). Catalysed by porphobilinogen synthase: hemB (RPMA_16730).
5) Porphobilinogen <=> Hydroxymethylbilane. 4 Porphobilinogen + H2O <=> Hydroxymethylbilane + 4 Ammonia (R00084, EC 2.5.1.61). Catalysed by hydroxymethylbilane synthase: hemC (RPMA_24660).
6) Hydroxymethylbilane <=> Uroporphyrinogen III. Hydroxymethylbilane <=> Uroporphyrinogen III + H2O (R03165, EC 4.2.1.75). Catalysed by uroporphyrinogen-III synthase: RPMA_00420, RPMA_10105.
7) Uroporphyrinogen III <=> Coproporphyrinogen III. Uroporphyrinogen III <=> Coproporphyrinogen III + 4 CO2 (R03197, EC 4.1.1.37). Catalysed by uroporphyrinogen decarboxylase: RPMA_06865.
8) Coproporphyrinogen III <=> Protoporphyrinogen IX. Coproporphyrinogen III + Oxygen <=> Protoporphyrinogen IX + 2 CO2 + 2 H2O (R03220, EC 1.3.3.3). Catalysed by coproporphyrinogen III oxidase: RPMA_06870. Alternatively: Coproporphyrinogen III + 2 S-Adenosyl-L-methionine <=> Protoporphyrinogen IX + 2 CO2 + 2 L-Methionine + 2 5'-Deoxyadenosine (R06895, EC 1.3.98.3). Catalysed by oxygen-independent coproporphyrinogen III oxidase: hemN (RPMA_21910).
9) Protoporphyrinogen IX <=> Protoporphyrin. Protoporphyrinogen IX + 3 Acceptor <=> Protoporphyrin + 3 Reduced acceptor (R12605, EC 1.3.99.-). Catalysed by protoporphyrinogen IX oxidase: hemJ (RPMA_00965).
10) Protoporphyrin <=> Heme. Protoporphyrin + Fe2+ <=> Heme + 2 H+ (R00310, EC 4.98.1.1). Catalysed by protoporphyrin/coproporphyrin ferrochelatase: RPMA_24875.

[Reaction sequence 43]
1) Phenylacetic acid <=> Phenylacetyl-CoA. ATP + Phenylacetic acid + CoA <=> AMP + Diphosphate + Phenylacetyl-CoA (R02539, EC 6.2.1.30). Catalysed by phenylacetate-CoA ligase: paaF (RPMA_21510).
2) Phenylacetyl-CoA <=> 2-(1,2-Epoxy-1,2-dihydrophenyl)acetyl-CoA. Phenylacetyl-CoA + Oxygen + NADPH + H+ <=> 2-(1,2-Epoxy-1,2-dihydrophenyl)acetyl-CoA + H2O + NADP+ (R09838, EC 1.14.13.149). Catalysed by ring-1,2-phenylacetyl-CoA epoxidase subunit PaaA: RPMA_21560; ring-1,2-phenylacetyl-CoA epoxidase subunit PaaB: RPMA_21555; ring-1,2-phenylacetyl-CoA epoxidase subunit PaaC: paaI (RPMA_21550); ring-1,2-phenylacetyl-CoA epoxidase subunit PaaD: paaJ (RPMA_21545); ring-1,2-phenylacetyl-CoA epoxidase subunit PaaE: paaK (RPMA_21540).
3) 2-(1,2-Epoxy-1,2-dihydrophenyl)acetyl-CoA <=> 2-Oxepin-2(3H)-ylideneacetyl-CoA (R09837, EC 5.3.3.18). Catalysed by 2-(1,2-epoxy-1,2-dihydrophenyl)acetyl-CoA isomerase: RPMA_05920, RPMA_21500, RPMA_25660.
4) 2-Oxepin-2(3H)-ylideneacetyl-CoA <=> 3-Oxo-5,6-dehydrosuberyl-CoA semialdehyde. 2-Oxepin-2(3H)-ylideneacetyl-CoA + H2O <=> 3-Oxo-5,6-dehydrosuberyl-CoA semialdehyde (R09836, EC 3.3.2.12). Catalysed by oxepin-CoA hydrolase / 3-oxo-5,6-dehydrosuberyl-CoA semialdehyde dehydrogenase: paaZ (RPMA_21520).
5) 3-Oxo-5,6-dehydrosuberyl-CoA semialdehyde <=> 3-Oxo-5,6-dehydrosuberyl-CoA. 3-Oxo-5,6-dehydrosuberyl-CoA semialdehyde + NADP+ + H2O <=> 3-Oxo-5,6-dehydrosuberyl-CoA + NADPH + H+ (R09820, EC 1.2.1.91). Catalysed by oxepin-CoA hydrolase / 3-oxo-5,6-dehydrosuberyl-CoA semialdehyde dehydrogenase: paaZ.
6) 3-Oxo-5,6-dehydrosuberyl-CoA <=> 5-Carboxy-2-pentenoyl-CoA. 3-Oxo-5,6-dehydrosuberyl-CoA + CoA <=> 5-Carboxy-2-pentenoyl-CoA + Acetyl-CoA (R09839, EC 2.3.1.223). Catalysed by 2-(1,2-epoxy-1,2-dihydrophenyl)acetyl-CoA isomerase: RPMA_05920, RPMA_21500, RPMA_25660.
7) 5-Carboxy-2-pentenoyl-CoA <=> (3S)-3-Hydroxyadipyl-CoA. 5-Carboxy-2-pentenoyl-CoA + H2O <=> (3S)-3-Hydroxyadipyl-CoA (R06942, EC 4.2.1.17). Catalysed by enoyl-CoA hydratase: RPMA_10495; 3-hydroxyacyl-CoA dehydrogenase / enoyl-CoA hydratase / 3-hydroxybutyryl-CoA epimerase: RPMA_03140, RPMA_05355.
8) (3S)-3-Hydroxyadipyl-CoA <=> 3-Oxoadipyl-CoA. (3S)-3-Hydroxyadipyl-CoA + NAD+ <=> 3-Oxoadipyl-CoA + NADH + H+ (R06941, EC 1.1.1.157, 1.1.1.35). Catalysed by 3-hydroxybutyryl-CoA dehydrogenase: RPMA_04280, RPMA_08665; 3-hydroxyacyl-CoA dehydrogenase / enoyl-CoA hydratase / 3-hydroxybutyryl-CoA epimerase: RPMA_03140, RPMA_05355.
9) 3-Oxoadipyl-CoA <=> Succinyl-CoA. Succinyl-CoA + Acetyl-CoA <=> CoA + 3-Oxoadipyl-CoA (R00829, EC 2.3.1.16). Catalysed by acetyl-CoA acyltransferase: RPMA_23515, RPMA_23770.

[Reaction sequence 44 (genes listed for only part of it)]
1) GTP <=> 2,5-Diamino-6-(5-phospho-D-ribosylamino)pyrimidin-4(3H)-one. GTP + 4 H2O <=> Formate + 2,5-Diamino-6-(5-phospho-D-ribosylamino)pyrimidin-4(3H)-one + 2 Orthophosphate (R00425, EC 3.5.4.25). Catalysed by 3,4-dihydroxy 2-butanone 4-phosphate synthase / GTP cyclohydrolase II: ribB (RPMA_06215).
2) 2,5-Diamino-6-(5-phospho-D-ribosylamino)pyrimidin-4(3H)-one <=> 5-Amino-6-(5'-phosphoribosylamino)uracil. 2,5-Diamino-6-(5-phospho-D-ribosylamino)pyrimidin-4(3H)-one + H2O <=> 5-Amino-6-(5'-phosphoribosylamino)uracil + Ammonia (R03459, EC 3.5.4.26). Catalysed by diaminohydroxyphosphoribosylaminopyrimidine deaminase / 5-amino-6-(5-phosphoribosylamino)uracil reductase: ribD (RPMA_16650).
3) 5-Amino-6-(5'-phosphoribosylamino)uracil <=> 5-Amino-6-(5'-phospho-D-ribitylamino)uracil. 5-Amino-6-(5'-phospho-D-ribitylamino)uracil + NADP+ <=> 5-Amino-6-(5'-phosphoribosylamino)uracil + NADPH + H+ (R03458, EC 1.1.1.193). Catalysed by diaminohydroxyphosphoribosylaminopyrimidine deaminase / 5-amino-6-(5-phosphoribosylamino)uracil reductase: ribD.
4) 5-Amino-6-(5'-phospho-D-ribitylamino)uracil <=> 5-Amino-6-(1-D-ribitylamino)uracil. Reaction R07280. No gene is listed for this step.
5) New starting compound: D-Ribulose 5-phosphate <=> L-3,4-Dihydroxybutan-2-one 4-phosphate. D-Ribulose 5-phosphate <=> L-3,4-Dihydroxybutan-2-one 4-phosphate + Formate (R07281, EC 4.1.99.12). Catalysed by 3,4-dihydroxy 2-butanone 4-phosphate synthase / GTP cyclohydrolase II: ribB.
6) 5-Amino-6-(1-D-ribitylamino)uracil + L-3,4-Dihydroxybutan-2-one 4-phosphate <=> 6,7-Dimethyl-8-(D-ribityl)lumazine. 5-Amino-6-(1-D-ribitylamino)uracil + L-3,4-Dihydroxybutan-2-one 4-phosphate <=> 6,7-Dimethyl-8-(D-ribityl)lumazine + 2 H2O + Orthophosphate (R04457, EC 2.5.1.78). Catalysed by 6,7-dimethyl-8-ribityllumazine synthase: RPMA_16640, RPMA_22100, RPMA_24465.
7) 6,7-Dimethyl-8-(D-ribityl)lumazine <=> Riboflavin. 2 6,7-Dimethyl-8-(D-ribityl)lumazine <=> Riboflavin + 5-Amino-6-(1-D-ribitylamino)uracil (R00066, EC 2.5.1.9). Catalysed by riboflavin synthase: RPMA_16645.
8) Riboflavin <=> FMN. ATP + Riboflavin <=> ADP + FMN (R00549, EC 2.7.1.26). Catalysed by riboflavin kinase / FMN adenylyltransferase: RPMA_22250.
9) FMN <=> FAD. ATP + FMN <=> Diphosphate + FAD (R00161, EC 2.7.7.2). Catalysed by riboflavin kinase / FMN adenylyltransferase: RPMA_22250.

[Reaction sequence 45 (genes listed for only part of it)]
1) 5-Phospho-alpha-D-ribose 1-diphosphate <=> 1-(5-Phospho-D-ribosyl)-ATP. 1-(5-Phospho-D-ribosyl)-ATP + Diphosphate <=> ATP + 5-Phospho-alpha-D-ribose 1-diphosphate (R01071, EC 2.4.2.17). Catalysed by ATP phosphoribosyltransferase: RPMA_22425; ATP phosphoribosyltransferase regulatory subunit: RPMA_22420.
2) 1-(5-Phospho-D-ribosyl)-ATP <=> Phosphoribosyl-AMP. 1-(5-Phospho-D-ribosyl)-ATP + H2O <=> Phosphoribosyl-AMP + Diphosphate (R04035, EC 3.6.1.31). Catalysed by phosphoribosyl-ATP pyrophosphohydrolase: RPMA_01050, hisE (RPMA_25225).
3) Phosphoribosyl-AMP <=> 5-(5-Phospho-D-ribosylaminoformimino)-1-(5-phosphoribosyl)-imidazole-4-carboxamide. Phosphoribosyl-AMP + H2O <=> 5-(5-Phospho-D-ribosylaminoformimino)-1-(5-phosphoribosyl)-imidazole-4-carboxamide (R04037, EC 3.5.4.19). Catalysed by phosphoribosyl-AMP cyclohydrolase: hisI (RPMA_18650).
4) 5-(5-Phospho-D-ribosylaminoformimino)-1-(5-phosphoribosyl)-imidazole-4-carboxamide <=> N-(5'-Phospho-D-1'-ribulosylformimino)-5-amino-1-(5''-phospho-D-ribosyl)-4-imidazolecarboxamide (R04640, EC 5.3.1.16). Catalysed by phosphoribosylformimino-5-aminoimidazole carboxamide ribotide isomerase: hisA (RPMA_01040).
5) N-(5'-Phospho-D-1'-ribulosylformimino)-5-amino-1-(5''-phospho-D-ribosyl)-4-imidazolecarboxamide <=> D-erythro-1-(Imidazol-4-yl)glycerol 3-phosphate. N-(5'-Phospho-D-1'-ribulosylformimino)-5-amino-1-(5''-phospho-D-ribosyl)-4-imidazolecarboxamide + L-Glutamine <=> D-erythro-1-(Imidazol-4-yl)glycerol 3-phosphate + 1-(5'-Phosphoribosyl)-5-amino-4-imidazolecarboxamide + L-Glutamate (R04558, EC 4.3.2.10). Catalysed by imidazole glycerol-phosphate synthase subunit HisF: hisF (RPMA_01045), hisF (RPMA_09865); imidazole glycerol-phosphate synthase subunit HisH: hisH (RPMA_01035), hisH (RPMA_09870).
6) D-erythro-1-(Imidazol-4-yl)glycerol 3-phosphate <=> 3-(Imidazol-4-yl)-2-oxopropyl phosphate. D-erythro-1-(Imidazol-4-yl)glycerol 3-phosphate <=> 3-(Imidazol-4-yl)-2-oxopropyl phosphate + H2O (R03457, EC 4.2.1.19). Catalysed by imidazoleglycerol-phosphate dehydratase: hisB (RPMA_01025).
7) 3-(Imidazol-4-yl)-2-oxopropyl phosphate <=> L-Histidinol phosphate. L-Histidinol phosphate + 2-Oxoglutarate <=> 3-(Imidazol-4-yl)-2-oxopropyl phosphate + L-Glutamate (R03243, EC 2.6.1.9). Catalysed by histidinol-phosphate aminotransferase: RPMA_04050.
8) L-Histidinol phosphate <=> L-Histidinol. L-Histidinol phosphate + H2O <=> L-Histidinol + Orthophosphate (R03013, EC 3.1.3.15). Catalysed by histidinol-phosphatase: hisN (RPMA_24750).
9) L-Histidinol <=> L-Histidinal. Reaction R03012. No gene is listed for this step.
10) L-Histidinal <=> L-Histidine. Reaction R01163. No gene is listed for this step.

[Reaction sequence 46 (genes listed for only part of it)]
1) UDP-N-acetyl-alpha-D-glucosamine <=> UDP-3-O-(3-hydroxytetradecanoyl)-N-acetylglucosamine. (3R)-3-Hydroxytetradecanoyl-[acyl-carrier protein] + UDP-N-acetyl-alpha-D-glucosamine <=> Acyl-carrier protein + UDP-3-O-(3-hydroxytetradecanoyl)-N-acetylglucosamine (R04567, EC 2.3.1.129). Catalysed by UDP-N-acetylglucosamine acyltransferase: RPMA_16135.
2) UDP-3-O-(3-hydroxytetradecanoyl)-N-acetylglucosamine <=> UDP-3-O-(3-hydroxytetradecanoyl)-D-glucosamine. UDP-3-O-(3-hydroxytetradecanoyl)-N-acetylglucosamine + H2O <=> UDP-3-O-(3-hydroxytetradecanoyl)-D-glucosamine + Acetate (R04587, EC 3.5.1.108). Catalysed by UDP-3-O-[3-hydroxymyristoyl] N-acetylglucosamine deacetylase: RPMA_09195.
3) UDP-3-O-(3-hydroxytetradecanoyl)-D-glucosamine <=> UDP-2,3-bis(3-hydroxytetradecanoyl)glucosamine. Reaction R04550. No gene is listed for this step.
4) UDP-2,3-bis(3-hydroxytetradecanoyl)glucosamine <=> Lipid X. UDP-2,3-bis(3-hydroxytetradecanoyl)glucosamine + H2O <=> UMP + Lipid X (R04549, EC 3.6.1.54). Catalysed by UDP-2,3-diacylglucosamine hydrolase: RPMA_16130.
5) UDP-2,3-bis(3-hydroxytetradecanoyl)glucosamine + Lipid X <=> Lipid A disaccharide. UDP-2,3-bis(3-hydroxytetradecanoyl)glucosamine + Lipid X <=> UDP + Lipid A disaccharide (R04606, EC 2.4.1.182). Catalysed by lipid-A-disaccharide synthase: lpxB (RPMA_16125).
6) Lipid A disaccharide <=> 2,3,2'3'-Tetrakis(3-hydroxytetradecanoyl)-D-glucosaminyl-1,6-beta-D-glucosamine 1,4'-bisphosphate. ATP + Lipid A disaccharide <=> ADP + 2,3,2'3'-Tetrakis(3-hydroxytetradecanoyl)-D-glucosaminyl-1,6-beta-D-glucosamine 1,4'-bisphosphate (R04657, EC 2.7.1.130). Catalysed by tetraacyldisaccharide 4'-kinase: RPMA_22350.
7) 2,3,2'3'-Tetrakis(3-hydroxytetradecanoyl)-D-glucosaminyl-1,6-beta-D-glucosamine 1,4'-bisphosphate <=> 3-Deoxy-D-manno-octulosonyl-lipid IV(A). 2,3,2'3'-Tetrakis(3-hydroxytetradecanoyl)-D-glucosaminyl-1,6-beta-D-glucosamine 1,4'-bisphosphate + CMP-3-deoxy-D-manno-octulosonate <=> 3-Deoxy-D-manno-octulosonyl-lipid IV(A) + CMP (R04658, EC 2.4.99.12). Catalysed by 3-deoxy-D-manno-octulosonic-acid transferase: RPMA_22355.
8) 3-Deoxy-D-manno-octulosonyl-lipid IV(A) <=> KDO2-lipid IVA. 3-Deoxy-D-manno-octulosonyl-lipid IV(A) + CMP-3-deoxy-D-manno-octulosonate <=> KDO2-lipid IVA + CMP (R05074, EC 2.4.99.13). Catalysed by 3-deoxy-D-manno-octulosonic-acid transferase: RPMA_22355.
9) KDO2-lipid IVA <=> Lauroyl-KDO2-lipid IV(A). Dodecanoyl-[acyl-carrier protein] + KDO2-lipid IVA <=> Lauroyl-KDO2-lipid IV(A) + Acyl-carrier protein (R05146, EC 2.3.1.241). Catalysed by Kdo2-lipid IVA lauroyltransferase/acyltransferase: RPMA_11510.
10) Lauroyl-KDO2-lipid IV(A) <=> KDO2-lipid A. Reaction R05075. No gene is listed for this step.

[Reaction sequence 47 (genes listed for only part of it)]
1) L-Aspartate <=> 4-Phospho-L-aspartate. Reaction R00480 (RPMA_25520), as in step 1 of reaction sequence 7.
2) 4-Phospho-L-aspartate <=> L-Aspartate 4-semialdehyde. Reaction R02291 (RPMA_01845), as in step 2 of reaction sequence 7.
3) L-Aspartate 4-semialdehyde <=> L-Homoserine. Reaction R01773 (RPMA_14315), as in step 3 of reaction sequence 16. Alternatively: Reaction R01775 (RPMA_14315), as in step 3 of reaction sequence 16.
4) L-Homoserine <=> O-Succinyl-L-homoserine. Succinyl-CoA + L-Homoserine <=> CoA + O-Succinyl-L-homoserine (R01777, EC 2.3.1.46). Catalysed by homoserine O-acetyltransferase/O-succinyltransferase: RPMA_04060, RPMA_08950, RPMA_13450.
5) O-Succinyl-L-homoserine <=> L-Cystathionine. Reaction R03260. No gene is listed for this step.
6) From the product of step 3: L-Homoserine <=> O-Phospho-L-homoserine. Reaction R01771 (RPMA_25270), as in step 4 of reaction sequence 16.
7) O-Phospho-L-homoserine <=> L-Cystathionine. Reaction R13363. No gene is listed for this step.
8) L-Cystathionine <=> L-Homocysteine. L-Cystathionine + H2O <=> L-Homocysteine + Ammonia + Pyruvate (R01286, EC 4.4.1.13). Catalysed by cysteine-S-conjugate beta-lyase: metC (RPMA_14685), metC (RPMA_15290).
9) L-Homocysteine <=> L-Methionine. 5-Methyltetrahydropteroyltri-L-glutamate + L-Homocysteine <=> Tetrahydropteroyltri-L-glutamate + L-Methionine (R04405, EC 2.1.1.14). Catalysed by 5-methyltetrahydropteroyltriglutamate--homocysteine methyltransferase: RPMA_19265.

[Reaction sequence 48 (genes listed for only part of it)]
1) D-Glyceraldehyde 3-phosphate + Pyruvate <=> 1-Deoxy-D-xylulose 5-phosphate. Pyruvate + D-Glyceraldehyde 3-phosphate <=> 1-Deoxy-D-xylulose 5-phosphate + CO2 (R05636, EC 2.2.1.7). Catalysed by 1-deoxy-D-xylulose-5-phosphate synthase: RPMA_07055.
2) 1-Deoxy-D-xylulose 5-phosphate <=> 2-C-Methyl-D-erythritol 4-phosphate. 2-C-Methyl-D-erythritol 4-phosphate + NADP+ <=> 1-Deoxy-D-xylulose 5-phosphate + NADPH + H+ (R05688, EC 1.1.1.267). Catalysed by 1-deoxy-D-xylulose-5-phosphate reductoisomerase: RPMA_16175.
3) 2-C-Methyl-D-erythritol 4-phosphate <=> 4-(Cytidine 5'-diphospho)-2-C-methyl-D-erythritol. 2-C-Methyl-D-erythritol 4-phosphate + CTP <=> 4-(Cytidine 5'-diphospho)-2-C-methyl-D-erythritol + Diphosphate (R05633, EC 2.7.7.60). Catalysed by 2-C-methyl-D-erythritol 4-phosphate cytidylyltransferase / 2-C-methyl-D-erythritol 2,4-cyclodiphosphate synthase: RPMA_14820.
4) 4-(Cytidine 5'-diphospho)-2-C-methyl-D-erythritol <=> 2-Phospho-4-(cytidine 5'-diphospho)-2-C-methyl-D-erythritol. 4-(Cytidine 5'-diphospho)-2-C-methyl-D-erythritol + ATP <=> 2-Phospho-4-(cytidine 5'-diphospho)-2-C-methyl-D-erythritol + ADP (R05634, EC 2.7.1.148). Catalysed by 4-diphosphocytidyl-2-C-methyl-D-erythritol kinase: RPMA_05810.
5) 2-Phospho-4-(cytidine 5'-diphospho)-2-C-methyl-D-erythritol <=> 2-C-Methyl-D-erythritol 2,4-cyclodiphosphate. 2-Phospho-4-(cytidine 5'-diphospho)-2-C-methyl-D-erythritol <=> 2-C-Methyl-D-erythritol 2,4-cyclodiphosphate + CMP (R05637, EC 4.6.1.12). Catalysed by 2-C-methyl-D-erythritol 4-phosphate cytidylyltransferase / 2-C-methyl-D-erythritol 2,4-cyclodiphosphate synthase: RPMA_14820.
6) 2-C-Methyl-D-erythritol 2,4-cyclodiphosphate <=> 1-Hydroxy-2-methyl-2-butenyl 4-diphosphate. 2-C-Methyl-D-erythritol 2,4-cyclodiphosphate + 2 Reduced ferredoxin <=> 1-Hydroxy-2-methyl-2-butenyl 4-diphosphate + H2O + 2 Oxidized ferredoxin (R08689, EC 1.17.7.1). Catalysed by (E)-4-hydroxy-3-methylbut-2-enyl-diphosphate synthase: RPMA_05110. Alternatively: 1-Hydroxy-2-methyl-2-butenyl 4-diphosphate + H2O + Oxidized flavodoxin <=> 2-C-Methyl-D-erythritol 2,4-cyclodiphosphate + Reduced flavodoxin (R10859, EC 1.17.7.3). Catalysed by (E)-4-hydroxy-3-methylbut-2-enyl-diphosphate synthase: RPMA_05110.
7) 1-Hydroxy-2-methyl-2-butenyl 4-diphosphate <=> Isopentenyl diphosphate. 1-Hydroxy-2-methyl-2-butenyl 4-diphosphate + 2 Reduced ferredoxin + 2 H+ <=> Isopentenyl diphosphate + 2 Oxidized ferredoxin + H2O (R05884, EC 1.17.7.4). Catalysed by 4-hydroxy-3-methylbut-2-en-1-yl diphosphate reductase: RPMA_20035, RPMA_25275.
8) Isopentenyl diphosphate <=> Dimethylallyl diphosphate. Reaction R01123. No gene is listed for this step.

[Reaction sequence 49 (genes listed for only part of it)]
1) Malonyl-[acyl-carrier protein] <=> Malonyl-[acp] methyl ester. Reaction R09543. No gene is listed for this step.
2) Malonyl-[acp] methyl ester <=> 3-Ketoglutaryl-[acp] methyl ester. Malonyl-[acp] methyl ester + Malonyl-[acyl-carrier protein] <=> 3-Ketoglutaryl-[acp] methyl ester + CO2 + Acyl-carrier protein (R10115, EC 2.3.1.179, 2.3.1.41). Catalysed by 3-oxoacyl-[acyl-carrier-protein] synthase I: RPMA_00300; 3-oxoacyl-[acyl-carrier-protein] synthase II: RPMA_11520, RPMA_11525.
3) 3-Ketoglutaryl-[acp] methyl ester <=> 3-Hydroxyglutaryl-[acp] methyl ester. 3-Ketoglutaryl-[acp] methyl ester + NADPH + H+ <=> 3-Hydroxyglutaryl-[acp] methyl ester + NADP+ (R10116, EC 1.1.1.100). Catalysed by 3-oxoacyl-[acyl-carrier protein] reductase: RPMA_00620, RPMA_02610, RPMA_04185, RPMA_07545, fabG, RPMA_14885, RPMA_19380, RPMA_19515, RPMA_25745, RPMA_26360.
4) 3-Hydroxyglutaryl-[acp] methyl ester <=> Enoylglutaryl-[acp] methyl ester. 3-Hydroxyglutaryl-[acp] methyl ester <=> Enoylglutaryl-[acp] methyl ester + H2O (R10117, EC 4.2.1.59). Catalysed by 3-hydroxyacyl-[acyl-carrier-protein] dehydratase: fabZ.
5) Enoylglutaryl-[acp] methyl ester <=> Glutaryl-[acp] methyl ester. Enoylglutaryl-[acp] methyl ester + NADPH + H+ <=> Glutaryl-[acp] methyl ester + NADP+ (R10118, EC 1.3.1.10). Catalysed by enoyl-[acyl-carrier protein] reductase I: fabI.
6) Glutaryl-[acp] methyl ester <=> 3-Ketopimeloyl-[acp] methyl ester. Glutaryl-[acp] methyl ester + Malonyl-[acyl-carrier protein] <=> 3-Ketopimeloyl-[acp] methyl ester + CO2 + Acyl-carrier protein (R10119, EC 2.3.1.179, 2.3.1.41). Catalysed by 3-oxoacyl-[acyl-carrier-protein] synthase I: RPMA_00300; 3-oxoacyl-[acyl-carrier-protein] synthase II: RPMA_11520, RPMA_11525.
7) 3-Ketopimeloyl-[acp] methyl ester <=> 3-Hydroxypimeloyl-[acp] methyl ester. 3-Ketopimeloyl-[acp] methyl ester + NADPH + H+ <=> 3-Hydroxypimeloyl-[acp] methyl ester + NADP+ (R10120, EC 1.1.1.100). Catalysed by 3-oxoacyl-[acyl-carrier protein] reductase: RPMA_00620, RPMA_02610, RPMA_04185, RPMA_07545, fabG, RPMA_14885, RPMA_19380, RPMA_19515, RPMA_25745, RPMA_26360.
8) 3-Hydroxypimeloyl-[acp] methyl ester <=> Enoylpimeloyl-[acp] methyl ester. 3-Hydroxypimeloyl-[acp] methyl ester <=> Enoylpimeloyl-[acp] methyl ester + H2O (R10121, EC 4.2.1.59). Catalysed by 3-hydroxyacyl-[acyl-carrier-protein] dehydratase: fabZ.
9) Enoylpimeloyl-[acp] methyl ester <=> Pimeloyl-[acyl-carrier protein] methyl ester. Enoylpimeloyl-[acp] methyl ester + NADPH + H+ <=> Pimeloyl-[acyl-carrier protein] methyl ester + NADP+ (R10122, EC 1.3.1.10). Catalysed by enoyl-[acyl-carrier protein] reductase I: fabI.
10) Pimeloyl-[acyl-carrier protein] methyl ester <=> Pimeloyl-[acyl-carrier protein]. Reaction R09725. No gene is listed for this step.

This pathway is Metabolic pathways - Tardiphaga alba.
KEGG pathway talz01100
